Swainston2016 - Reconstruction of human metabolic network (Recon 2.2) (WalhoutLab/eFPA): Miscellaneous
Organism: an organism or community that the file does not name
86 reactions and 77 genes.

1. catalase A, peroxisomal, EC 1.11.1.6
   2 hydrogen peroxide => 2 H2O + dioxygen  (peroxisome)
   Genes: HGNC:1516

2. decaprenyl synthase, EC 2.5.1.91
   2-trans,6-trans-farnesyl diphosphate(3-) + 7 isopentenyl diphosphate(3-) => all trans Decaprenyl diphosphate + 7 diphosphate(3-)  (cytoplasm)
   Evidence: PMID 10586494
   Note: NOTES: by analogy to other dimethyl transferase rxns. See PMID: 10586494, human interemidate (from C15 ->C50) not explicitly determined yet, however it is known to occur since this pathway is essential in Q10 synthesis. For human metabolism: may be associated w/ GeneID: 23590 TPRT - recheck lit in future IT and NJ

3. carboxylic acid dissociation, EC 4.2.1.1
   CO2 + H2O <=> H+ + hydrogencarbonate  (cytoplasm)
   Genes: HGNC:1368 or HGNC:1371 or HGNC:1372 or HGNC:1373 or HGNC:1374 or HGNC:1375 or HGNC:1380 or HGNC:1381 or HGNC:1383 or HGNC:14914

4. carboxylic acid dissociation, EC 4.2.1.1
   CO2 + H2O <=> H+ + hydrogencarbonate  (mitochondrion)
   Genes: HGNC:1377 or HGNC:1378

5. inorganic triphosphatase, EC 3.6.1.25
   H2O + triphosphate(5-) => H+ + phosphate + diphosphate(3-)  (cytoplasm)

6. inorganic triphosphatase, mitochondrial, EC 3.6.1.1
   H2O + triphosphate(5-) => H+ + phosphate + diphosphate(3-)  (mitochondrion)

7. inorganic diphosphatase, endoplasmic reticulum, EC 3.6.1.1
   H2O + diphosphate(3-) => H+ + 2 phosphate  (endoplasmic reticulum)
   Genes: HGNC:24861 or HGNC:28906 or HGNC:4056

8. inorganic diphosphatase, nuclear, EC 3.6.1.1
   H2O + diphosphate(3-) => H+ + 2 phosphate  (nucleus)

9. Peroxidase (multiple substrates), EC 1.11.1.7
   hydrogen peroxide + methanol => formaldehyde + 2 H2O  (cytoplasm)
   Genes: HGNC:16753 or HGNC:3423
   Note: NOTES: RS/TV (6/3/05) Peroxidases can act on a variety of substrates which are oxidized, not just methanol.

10. alcohol dehydrogenase (methanol), EC 1.1.1.1
   methanol + NAD(1-) <=> formaldehyde + H+ + NADH(2-)  (cytoplasm)
   Genes: HGNC:16354 or (HGNC:249 and HGNC:250) or (HGNC:249 and HGNC:251) or HGNC:249 or (HGNC:250 and HGNC:251) or HGNC:250 or HGNC:251 or HGNC:252 or HGNC:253 or HGNC:255 or HGNC:256 or HGNC:28697

11. Thioredoxin (ubiquinone 10) reductase (NADH), EC 1.8.1.9
   H+ + NADH(2-) + coenzyme Q10 => NAD(1-) + ubiquinol-10  (cytoplasm)
   Genes: HGNC:12437
   Note: NOTES: Xia et al, 2003, JBC, 2141-2146

12. RE1317, EC 1.1.1.14
   L-iditol + NAD(1-) <=> H+ + NADH(2-) + L-sorbose  (cytoplasm)

13. RE2154, EC 1.1.1.50
   5alpha-pregnane-3,20-dione + H+ + NADH(2-) <=> 3alpha-hydroxy-5alpha-pregnan-20-one + NAD(1-)  (cytoplasm)

14. RE2155, EC 1.14.99.10
   3alpha-hydroxy-5alpha-pregnan-20-one + H+ + NADH(2-) + dioxygen => 21-hydroxyallopregnanolone + H2O + NAD(1-)  (cytoplasm)

15. RE2221
   8-dehydrocholesterol + H+ + NADH(2-) + dioxygen => 27alpha-hydroxy-8-dehydrocholesterol + H2O + NAD(1-)  (cytoplasm)

16. Peroxidase (multiple substrates), EC 1.11.1.7
   hydrogen peroxide + methanol => formaldehyde + 2 H2O  (lysosome)
   Genes: HGNC:7218
   Note: NOTES: RS/TV (6/3/05) Peroxidases can act on a variety of substrates which are oxidized, not just methanol.

17. Fe(II):oxygen oxidoreductase Porphyrin and chlorophyll metabolism EC:1.16.3.1
   4 iron(2+) + 4 H+ + dioxygen => 4 iron(3+) + 2 H2O  (extracellular space)
   Genes: HGNC:17345 or (HGNC:2295 and HGNC:3976 and HGNC:3999) or HGNC:2295

18. RE0702, EC 1.8.1.4
   hypothiocyanite + H2O => hydrogen peroxide + H+ + thiocyanate  (cytoplasm)
   Genes: HGNC:12015 or HGNC:16753

19. RE0702, EC 1.8.1.4
   hypothiocyanite + H2O => hydrogen peroxide + H+ + thiocyanate  (extracellular space)
   Genes: HGNC:6678

20. RE0702, EC 1.8.1.4
   hypothiocyanite + H2O => hydrogen peroxide + H+ + thiocyanate  (lysosome)
   Genes: HGNC:16753 or HGNC:7218

21. RE0702, EC 1.8.1.4
   hypothiocyanite + H2O => hydrogen peroxide + H+ + thiocyanate  (mitochondrion)

22. RE1691, EC 2.8.1.1
   hydrogen cyanide + thiosulfate(2-) <=> H+ + hydrogensulfite + thiocyanate  (mitochondrion)
   Genes: HGNC:12388

23. RE0702, EC 1.8.1.4
   hypothiocyanite + H2O => hydrogen peroxide + H+ + thiocyanate  (nucleus)
   Genes: HGNC:7218

24. RE0936
   beta-casomorphin + H2O <=> beta-casomorphin (1-6) + L-isoleucine  (cytoplasm)
   Genes: HGNC:13557

25. RE0937
   neocasomorphin + H2O <=> neocasomorphin (1-5) + L-isoleucine  (cytoplasm)
   Genes: HGNC:13557

26. RE0936
   beta-casomorphin + H2O <=> beta-casomorphin (1-6) + L-isoleucine  (extracellular space)
   Genes: HGNC:13557

27. RE0937
   neocasomorphin + H2O <=> neocasomorphin (1-5) + L-isoleucine  (extracellular space)
   Genes: HGNC:13557

28. RE0938
   apelin-13 + H2O <=> apelin (1-12) + L-phenylalanine  (cytoplasm)
   Genes: HGNC:13557

29. RE2269, EC 3.4.21.39
   kinetensin + 2 H2O <=> kinetensin 1-7 + L-leucine + L-phenylalanine  (cytoplasm)

30. RE2270, EC 3.4.17.1
   kinetensin + H2O <=> kinetensin 1-8 + L-leucine  (cytoplasm)

31. RE2273, EC 3.4.17.1
   neuromedin N + H2O <=> neuromedin N (1-4) + L-leucine  (cytoplasm)

32. RE0938
   apelin-13 + H2O <=> apelin (1-12) + L-phenylalanine  (extracellular space)
   Genes: HGNC:13557

33. RE2269, EC 3.4.21.39
   kinetensin + 2 H2O <=> kinetensin 1-7 + L-leucine + L-phenylalanine  (extracellular space)
   Genes: HGNC:2097

34. RE2270, EC 3.4.17.1
   kinetensin + H2O <=> kinetensin 1-8 + L-leucine  (extracellular space)
   Genes: HGNC:15722 or HGNC:17245 or HGNC:2296 or HGNC:2297

35. RE2273, EC 3.4.17.1
   neuromedin N + H2O <=> neuromedin N (1-4) + L-leucine  (extracellular space)
   Genes: HGNC:15722 or HGNC:17245 or HGNC:2296 or HGNC:2297

36. RE2304, EC 3.4.21.59
   kinetensin + 2 H2O <=> kinetensin 1-3 + kinetensin 4-8 + L-leucine  (extracellular space)
   Genes: HGNC:12019 or HGNC:14118 or HGNC:14120

37. RE1050, EC 1.11.1.7
   2 cyanate + 2 H2O + 6 H+ + 2 hydrogensulfite => 2 cyanosulfurous acid anion + 3 hydrogen peroxide  (cytoplasm)
   Genes: HGNC:12015 or HGNC:16753

38. RE1050, EC 1.11.1.7
   2 cyanate + 2 H2O + 6 H+ + 2 hydrogensulfite => 2 cyanosulfurous acid anion + 3 hydrogen peroxide  (extracellular space)
   Genes: HGNC:6678

39. RE1050, EC 1.11.1.7
   2 cyanate + 2 H2O + 6 H+ + 2 hydrogensulfite => 2 cyanosulfurous acid anion + 3 hydrogen peroxide  (lysosome)
   Genes: HGNC:16753 or HGNC:7218

40. RE1050, EC 1.11.1.7
   2 cyanate + 2 H2O + 6 H+ + 2 hydrogensulfite => 2 cyanosulfurous acid anion + 3 hydrogen peroxide  (nucleus)
   Genes: HGNC:7218

41. RE1062, EC 3.4.24.16
   neurotensin + H2O <=> neurotensin 1-10 + neurotensin 11-13  (cytoplasm)

42. RE1062, EC 3.4.24.16
   neurotensin + H2O <=> neurotensin 1-10 + neurotensin 11-13  (mitochondrion)
   Genes: HGNC:16058

43. RE1063, EC 3.4.24.15
   dynorphin A 1-8 + H2O <=> dynorphin A (1-5) + dynorphin A (6-8)  (cytoplasm)

44. RE1064, EC 3.4.24.15
   dynorphin B + 2 H2O <=> dynorphin A (1-5) + dynorphin B (10-13) + dynorphin B (6-9)  (cytoplasm)

45. RE1860, EC 3.1.4.37
   2',3'-cyclic UMP(1-) + H2O <=> 3'-UMP(2-) + H+  (cytoplasm)
   Note: NOTES: IT - fixed proton

46. RE1860, EC 3.1.4.37
   2',3'-cyclic UMP(1-) + H2O <=> 3'-UMP(2-) + H+  (extracellular space)
   Genes: HGNC:2158

47. RE2127, EC 2.1.1.6
   S-adenosyl-L-methionine + N-benzoylglycinate => o-methylhippuric acid + S-adenosyl-L-homocysteine + H+  (cytoplasm)

48. RE2155, EC 1.14.99.10
   3alpha-hydroxy-5alpha-pregnan-20-one + H+ + NADH(2-) + dioxygen => 21-hydroxyallopregnanolone + H2O + NAD(1-)  (endoplasmic reticulum)
   Genes: HGNC:2600

49. RE2221
   8-dehydrocholesterol + H+ + NADH(2-) + dioxygen => 27alpha-hydroxy-8-dehydrocholesterol + H2O + NAD(1-)  (mitochondrion)
   Genes: HGNC:2605

50. RE2265, EC 3.4.21.35
   somatostatin + 2 H2O + 2 H+ <=> Somatostatin fragment 3-14 + L-alanine + glycine  (cytoplasm)

51. RE2272, EC 3.4.14.9
   neuromedin B + H2O <=> neuromedin B (1-3) + neuromedin B (4-10)  (cytoplasm)

52. RE2272, EC 3.4.14.9
   neuromedin B + H2O <=> neuromedin B (1-3) + neuromedin B (4-10)  (lysosome)
   Genes: HGNC:2073

53. RE2306, EC 3.4.19.6
   protirelin + H2O <=> 5-oxoprolinate + histidyl-prolinamide  (cytoplasm)
   Genes: HGNC:30748

54. RE2404, EC 2.4.1.17
   3-carboxy-alpha-chromanol + UDP-alpha-D-glucuronate(3-) => alpha-CEHC-glucuronide + UDP(3-)  (endoplasmic reticulum)
   Genes: HGNC:12530 or HGNC:12531 or HGNC:12535 or HGNC:12536 or HGNC:12537 or HGNC:12538 or HGNC:12539 or HGNC:12541 or HGNC:12544 or HGNC:12545 or HGNC:12546 or HGNC:12547 or HGNC:12553 or HGNC:12554 or HGNC:13479

55. RE2405, EC 2.4.1.17
   gama-carboxyethyl-hydroxychroman + UDP-alpha-D-glucuronate(3-) => gama-CEHC-glucuronide + UDP(3-)  (endoplasmic reticulum)
   Genes: HGNC:12530 or HGNC:12531 or HGNC:12535 or HGNC:12536 or HGNC:12537 or HGNC:12538 or HGNC:12539 or HGNC:12541 or HGNC:12544 or HGNC:12545 or HGNC:12546 or HGNC:12547 or HGNC:12553 or HGNC:12554 or HGNC:13479

56. RE2444
   5-HT-moduline + H2O <=> L-leucyl-L-serine + L-alanyl-L-leucine  (cytoplasm)

57. RE2445, EC 3.4.15.1
   N-acetyl-seryl-aspartyl-lysyl-proline + H2O <=> N-acetyl-seryl-aspartate + lysyl-proline  (cytoplasm)
   Genes: HGNC:13557 or HGNC:2707

58. RE2445, EC 3.4.15.1
   N-acetyl-seryl-aspartyl-lysyl-proline + H2O <=> N-acetyl-seryl-aspartate + lysyl-proline  (extracellular space)
   Genes: HGNC:13557 or HGNC:2707

59. RE2474, EC 1.14.13.67
   diazepam + H+ + NADPH(4-) + dioxygen => nordazepam + formaldehyde + H2O + NADP(3-)  (endoplasmic reticulum)
   Genes: HGNC:2637

60. RE2513, EC 1.11.1.7
   hypochlorous acid + H2O => chloride + hydrogen peroxide + H+  (cytoplasm)
   Genes: HGNC:12015 or HGNC:16753

61. RE2513, EC 1.11.1.7
   hypochlorous acid + H2O => chloride + hydrogen peroxide + H+  (extracellular space)
   Genes: HGNC:6678

62. RE2513, EC 1.11.1.7
   hypochlorous acid + H2O => chloride + hydrogen peroxide + H+  (lysosome)
   Genes: HGNC:16753 or HGNC:7218

63. RE2513, EC 1.11.1.7
   hypochlorous acid + H2O => chloride + hydrogen peroxide + H+  (nucleus)
   Genes: HGNC:7218

64. RE2514, EC 1.11.1.7
   hypochlorous acid + H+ + nitrite <=> nitryl chloride + H2O  (cytoplasm)
   Genes: HGNC:12015 or HGNC:16753

65. RE2514, EC 1.11.1.7
   hypochlorous acid + H+ + nitrite <=> nitryl chloride + H2O  (extracellular space)
   Genes: HGNC:6678

66. RE2514, EC 1.11.1.7
   hypochlorous acid + H+ + nitrite <=> nitryl chloride + H2O  (lysosome)
   Genes: HGNC:16753 or HGNC:7218

67. RE2514, EC 1.11.1.7
   hypochlorous acid + H+ + nitrite <=> nitryl chloride + H2O  (nucleus)
   Genes: HGNC:7218

68. RE2541, EC 3.2.1.31
   gama-CEHC-glucuronide + H2O <=> gama-carboxyethyl-hydroxychroman + D-glucuronate + H+  (extracellular space)
   Genes: HGNC:6344

69. RE3381, EC 3.2.1.31
   alpha-CEHC-glucuronide + H2O <=> 3-carboxy-alpha-chromanol + D-glucuronate + H+  (extracellular space)
   Genes: HGNC:6344

70. RE2541, EC 3.2.1.31
   gama-CEHC-glucuronide + H2O <=> gama-carboxyethyl-hydroxychroman + D-glucuronate + H+  (lysosome)
   Genes: HGNC:4696

71. RE3381, EC 3.2.1.31
   alpha-CEHC-glucuronide + H2O <=> 3-carboxy-alpha-chromanol + D-glucuronate + H+  (lysosome)
   Genes: HGNC:4696

72. RE2622, EC 2.4.1.17
   2-hydroxyamino-3,8-dimethylimidazo[4,5-f]quinoxaline + UDP-alpha-D-glucuronate(3-) => 2-hydroxyamino-MeIQx-N2-(beta-1-glucosiduronyl)-2-hydroxyamino-3,8-dimethylimidazo[4,5-f]quinoxaline + H+ + UDP(3-)  (cytoplasm)
   Genes: HGNC:12530

73. RE2622, EC 2.4.1.17
   2-hydroxyamino-3,8-dimethylimidazo[4,5-f]quinoxaline + UDP-alpha-D-glucuronate(3-) => 2-hydroxyamino-MeIQx-N2-(beta-1-glucosiduronyl)-2-hydroxyamino-3,8-dimethylimidazo[4,5-f]quinoxaline + H+ + UDP(3-)  (endoplasmic reticulum)
   Genes: HGNC:12530 or HGNC:12531 or HGNC:12535 or HGNC:12536 or HGNC:12537 or HGNC:12538 or HGNC:12539 or HGNC:12541 or HGNC:12544 or HGNC:12545 or HGNC:12546 or HGNC:12547 or HGNC:12553 or HGNC:12554 or HGNC:13479

74. RE3515
   3-(methylthio)propionate + H+ <=> acrylate + methanethiol  (cytoplasm)

75. Thioredoxin (ubiquinone 10) reductase (NADPH), EC 1.8.1.9
   H+ + NADPH(4-) + coenzyme Q10 => NADP(3-) + ubiquinol-10  (cytoplasm)
   Genes: HGNC:12437
   Note: NOTES: Xia et al, 2003, JBC, 2141-2146

76. RE0383, EC 1.1.1.2
   L-gulonate + NADP(3-) <=> D-glucuronate + H+ + NADPH(4-)  (cytoplasm)
   Genes: HGNC:380

77. RE2541, EC 3.2.1.31
   gama-CEHC-glucuronide + H2O <=> gama-carboxyethyl-hydroxychroman + D-glucuronate + H+  (cytoplasm)
   Genes: HGNC:6344

78. RE2405, EC 2.4.1.17
   gama-carboxyethyl-hydroxychroman + UDP-alpha-D-glucuronate(3-) => gama-CEHC-glucuronide + UDP(3-)  (cytoplasm)
   Genes: HGNC:12530

79. RE3381, EC 3.2.1.31
   alpha-CEHC-glucuronide + H2O <=> 3-carboxy-alpha-chromanol + D-glucuronate + H+  (cytoplasm)
   Genes: HGNC:6344

80. RE2404, EC 2.4.1.17
   3-carboxy-alpha-chromanol + UDP-alpha-D-glucuronate(3-) => alpha-CEHC-glucuronide + UDP(3-)  (cytoplasm)
   Genes: HGNC:12530

81. RE2474, EC 1.14.13.67
   diazepam + H+ + NADPH(4-) + dioxygen => nordazepam + formaldehyde + H2O + NADP(3-)  (cytoplasm)
   Genes: (HGNC:2593 and HGNC:9208) or (HGNC:2615 and HGNC:9208) or (HGNC:2631 and HGNC:9208) or (HGNC:2637 and HGNC:9208) or (HGNC:2640 and HGNC:9208) or (HGNC:2646 and HGNC:9208)

82. RE2526, EC 1.6.5.5
   5,6-dihydroxyindole + H+ + NADPH(4-) <=> leukoaminochrome + NADP(3-)  (cytoplasm)

83. RE2026
   5-(S-L-cysteinyl)-dopaquinone <=> 1,4-benzothiazine-o-quinonimine + H2O + H+  (cytoplasm)

84. RE2027
   5-S-cysteinyldopa + 1,4-benzothiazine-o-quinonimine <=> 5-(S-L-cysteinyl)-dopaquinone + 3,4-dihydro-1,4-benzothiazine-3-carboxylate  (cytoplasm)

85. RE2028
   3,4-dihydro-1,4-benzothiazine-3-carboxylate <=> benzothiazine + CO2 + H+ + 2 electron  (cytoplasm)

86. RE2029
   benzothiazine + H2O <=> 3,5-dihydroxy-3,4-dihydro-1,4-benzothiazine  (cytoplasm)

Genes: HGNC:16354, HGNC:249, HGNC:250, HGNC:251, HGNC:252, HGNC:253, HGNC:255, HGNC:256, HGNC:28697, HGNC:1516, HGNC:1368, HGNC:1371, HGNC:1372, HGNC:1373, HGNC:1374, HGNC:1375, HGNC:1380, HGNC:1381, HGNC:1383, HGNC:14914, HGNC:1377, HGNC:1378, HGNC:24861, HGNC:28906, HGNC:4056, HGNC:16753, HGNC:3423, HGNC:7218, HGNC:12437, HGNC:17345, HGNC:2295, HGNC:3976, HGNC:3999, HGNC:380, HGNC:12015, HGNC:6678, HGNC:13557, HGNC:16058, HGNC:12388, HGNC:2158, HGNC:2600, HGNC:2605, HGNC:2097, HGNC:15722, HGNC:17245, HGNC:2296, HGNC:2297, HGNC:2073, HGNC:12019, HGNC:14118, HGNC:14120, HGNC:30748, HGNC:12530, HGNC:12531, HGNC:12535, HGNC:12536, HGNC:12537, HGNC:12538, HGNC:12539, HGNC:12541, HGNC:12544, HGNC:12545, HGNC:12546, HGNC:12547, HGNC:12553, HGNC:12554, HGNC:13479, HGNC:2707, HGNC:2593, HGNC:9208, HGNC:2615, HGNC:2631, HGNC:2637, HGNC:2640, HGNC:2646, HGNC:6344, HGNC:4696